One subsystem of AGORA2 Streptococcus mutans TCI 85, a genome-scale metabolic model of Streptococcus mutans TCI 85, version 2.01: 4 reactions and 2 genes.

1. CMP-N-acetylneuraminate:alpha-N-acetylneuraminyl-2,3-beta-D-galactoside alpha-2,8-N-acetylneuraminyltransferase
   CMP-N-acetyl-beta-neuraminate(2-) + alpha-N-acetylneuraminosyl-(2->3)-beta-D-galactosyl-(1->4)-beta-D-glucosylceramide(1-) ⇌ CMP + GD3 + H+  (cytosol)
   Genes: K5G_RS0102625

2. CMP-N-acetylneuraminate:alpha-N-acetylneuraminyl-2,3-beta-D-galactoside alpha-2,8-N-acetylneuraminyltransferase
   alpha-N-Acetylneuraminyl-2,3-beta-D-galactosyl-R + CMP-N-acetyl-beta-neuraminate(2-) ⇌ alpha-N-Acetylneuraminyl-2,8-alpha-N-acetylneuraminyl-2,3-beta-D- galactosyl-R + CMP + H+  (cytosol)
   Genes: K5G_RS0102625

3. Acylneuraminyl hydrolase
   N-acetylneuraminate + GT1b ⇌ GQ1 + H2O  (cytosol)
   Genes: K5G_RS0104400

4. Acylneuraminyl hydrolase
   N-acetylneuraminate + D-galactosyl-N-acylsphingosine + H+ ⇌ N-Acetylneuraminyl-Galactosylceramide + H2O  (cytosol)
   Genes: K5G_RS0104400

Genes: K5G_RS0102625, K5G_RS0104400

Subsystem: N-glycan degradation